One subsystem of Path2Models BMID000000141142, a genome-scale metabolic model of Corallococcus coralloides (strain ATCC 25202 / DSM 2259 / NBRC 100086 / M2): 9 reactions and 6 genes.
The model assigns no subsystems; reactions are grouped by the KEGG pathway of their KEGG reaction, so a group may be only a fragment of its pathway. Arrows are two-way because the pipeline did not curate directions.

- H(+) + ATP + flavin mononucleotide <=> diphosphate(3-) + FAD in the intracellular. ATP:FMN adenylyltransferase (EC 2.7.7.2), encoded by COCOR_06289. KEGG R00161.
- 3 H2O + GTP <=> 2 H(+) + diphosphate(3-) + formate + 2,5-diamino-4-hydroxy-6-(5-phosphonatoribosylamino)pyrimidine(3-) in the intracellular. GTP 7,8-8,9-dihydrolase (diphosphate-forming) (EC 3.5.4.25), encoded by COCOR_03731 or COCOR_04689. KEGG R00425.
- H(+) + H2O + 2,5-diamino-4-hydroxy-6-(5-phosphonatoribosylamino)pyrimidine(3-) <=> NH4(+) + 5-amino-6-(5-phospho-D-ribosylamino)uracil in the intracellular. 2,5-Diamino-6-hydroxy-4-(5-phosphoribosylamino)-pyrimidine 2-aminohydrolase (EC 3.5.4.26), encoded by COCOR_02632. KEGG R03459.
- H(+) + 5-amino-6-(5-phospho-D-ribosylamino)uracil + NADPH <=> 5-amino-6-(5-phospho-D-ribitylamino)uracil + NADP(+) in the intracellular. 5-amino-6-(5-phosphoribitylamino)uracil:NADP+ 1'-oxidoreductase (EC 1.1.1.193), encoded by COCOR_02632. KEGG R03458.
- H(+) + 1-deoxy-L-glycero-tetrulose 4-phosphate + formate <=> D-ribulose 5-phosphate(2-) in the intracellular. D-ribulose 5-phosphate formate-lyase (L-3,4-dihydroxybutan-2-one 4-phosphate-forming) (EC 4.1.99.12), encoded by COCOR_04689. KEGG R07281.
- H(+) + flavin mononucleotide + ADP <=> riboflavin + ATP in the intracellular. ATP:riboflavin 5'-phosphotransferase (EC 2.7.1.26), encoded by COCOR_06289. KEGG R00549.
- H(+) + riboflavin + 5-amino-6-(D-ribitylamino)uracil <=> H(+) + 2 6,7-dimethyl-8-(1-D-ribityl)lumazine in the intracellular. 6,7-Dimethyl-8-(1-D-ribityl)lumazine:6,7-dimethyl-8-(1-D-ribityl)lumazine 2,3-butanediyltransferase (EC 2.5.1.9), encoded by COCOR_02633. KEGG R00066.
- H(+) + 6,7-dimethyl-8-(1-D-ribityl)lumazine + 2 H2O + phosphate <=> H(+) + 1-deoxy-L-glycero-tetrulose 4-phosphate + 5-amino-6-(D-ribitylamino)uracil in the intracellular. 5-amino-6-(D-ribitylamino)uracil butanedionetransferase (EC 2.5.1.78, 2.5.1.9), encoded by COCOR_02634. KEGG R04457.
- H(+) + CDP + flavin mononucleotide <=> riboflavin + CTP(3-) in the intracellular. CTP:riboflavin 5'-phosphotransferase (EC 2.7.1.161), encoded by COCOR_06289. KEGG R08574.

Subsystem: Riboflavin metabolism